organ_specific_metabolic_network_Adipose_Aggregate (cfoguet/cobrafunctions): Reactions with no subsystem (part 1 of 5)
Organism: an organism or community that the file does not name
832 reactions and 757 genes.

1. 2-Hydroxybutyrate:NAD+ Oxidoreductase (Adipocytes_fasting_2HBO)
   2-Hydroxybutyric acid + NAD <-> 2-Ketobutyric acid + Hydrogen Ion + NADH  (cytosol)
   Genes: 92483 or 3948 or 55293 or (3945 or 3939) or 3939 or 160287 or 3945 or 3948

2. Alanine Transaminase (Adipocytes_fasting_RE2034C)
   L-Alpha-aminobutyric acid + Oxoglutaric acid <-> 2-Ketobutyric acid + L-Glutamic acid  (cytosol)

3. "2-Oxobutanoate Dehydrogenase, Cytosolic" (Adipocytes_fasting_OBDHc)
   2-Ketobutyric acid + CoA + NAD -> CO2 + NADH + Propionyl-CoA  (cytosol)

4. 2-Methylcitrate Synthase (Adipocytes_fasting_MCITS)
   H2O + Oxalacetic acid + Propionyl-CoA -> 2-Methylcitric acid + CoA + Hydrogen Ion  (cytosol)

5. 3-Dehydrosphinganine Reductase (Adipocytes_fasting_3DSPHR)
   3-Dehydrosphinganine + Hydrogen Ion + NADPH -> NADP + Sphinganine  (cytosol)
   Genes: 2531

6. Dihydrosphingosine N-Acyltransferase (Adipocytes_fasting_DSAT)
   0.166 Palmitoleyl CoA + 0.333 Oleoyl-CoA + 0.166 Palmityl-CoA + Sphinganine + 0.166 Stearoyl-CoA + 0.166 Tetradecanoyl-CoA -> CoA + Dihydroceramide + Hydrogen Ion  (cytosol)

7. Re2675C2 (Adipocytes_fasting_RE2675C2)
   Dihydroceramide + Hydrogen Ion + NADPH + Oxygen -> N-Acylsphingosine + 2 H2O + NADP  (cytosol)

8. Sphingomyelin Synthase (Homo Sapiens) (Adipocytes_fasting_SMS)
   N-Acylsphingosine + Phosphatidylcholine -> Diglyceride + Sphingomyelin  (cytosol)
   Genes: 259230

9. Choline Phosphotransferase (Adipocytes_fasting_CEPTC)
   Citicoline + Diglyceride -> Cytidine monophosphate + Hydrogen Ion + Phosphatidylcholine  (cytosol)
   Genes: 10390 or 56994

10. Phosphatidylinositol Synthase (Homo Sapiens) (Adipocytes_fasting_CDIPTr)
   Cytidine-5'-Diphosphate-Diacylglycerol + myo-Inositol <-> Cytidine monophosphate + Hydrogen Ion + 1-Phosphatidyl-1D-Myo-Inositol  (cytosol)
   Genes: 10423 or 10423

11. Cytidylate Kinase (CMP) (GTP) (Adipocytes_fasting_CYTK3)
   Cytidine monophosphate + Guanosine triphosphate <-> CDP + Guanosine diphosphate  (cytosol)
   Genes: 26289 or 26289

12. "Cytidylate Kinase (CMP, UTP)" (Adipocytes_fasting_CYTK7)
   Cytidine monophosphate + Uridine triphosphate <-> CDP + Uridine 5'-diphosphate  (cytosol)
   Genes: 51727

13. Nucleoside-Diphosphate Kinase (ATP:CDP) (Adipocytes_fasting_NDPK3)
   ATP + CDP <-> ADP + Cytidine triphosphate  (cytosol)
   Genes: 4833 or 10201

14. Choline Phosphate Cytididyltransferase (Adipocytes_fasting_CHLPCTD)
   Phosphorylcholine + Cytidine triphosphate + Hydrogen Ion -> Citicoline + Pyrophosphate  (cytosol)
   Genes: 5130 or 9468

15. CMP Sialic Acid Synthase (Adipocytes_fasting_CMPSAS)
   N-Acetylneuraminic acid + Cytidine triphosphate -> Cytidine monophosphate N-acetylneuraminic acid + Pyrophosphate  (cytosol)
   Genes: 55907

16. "Beta-Galactoside Alpha-2, 3-Sialyltransferase" (Adipocytes_fasting_HMR_0844)
   Cytidine monophosphate N-acetylneuraminic acid + Gd1B -> Cytidine monophosphate + Gt1B + Hydrogen Ion  (cytosol)
   Genes: 6482 or 6484 or 6483

17. DUTP:Cytidine 5-Phosphotransferase (Adipocytes_fasting_r0531)
   Cytidine + Deoxyuridine triphosphate <-> Cytidine monophosphate + dUDP + Hydrogen Ion  (cytosol)
   Genes: 83549 or 7371

18. Cytidylate Kinase (CMP) (Adipocytes_fasting_CYTK1)
   ATP + Cytidine monophosphate <-> ADP + CDP  (cytosol)
   Genes: 51727

19. Ribonucleoside-Diphosphate Reductase (CDP) (Adipocytes_fasting_RNDR3)
   CDP + Reduced Thioredoxin -> dCDP + H2O + Oxidized Thioredoxin  (cytosol)
   Genes: (6240 or 6241) or 50484

20. "Cytidylate Kinase (dCMP, dGTP)" (Adipocytes_fasting_CYTK11)
   dCMP + dGTP <-> dCDP + dGDP  (cytosol)
   Genes: 51727

21. Nucleoside-Diphosphatase (dCDP) (Adipocytes_fasting_NDP6)
   dCDP + H2O -> dCMP + Hydrogen Ion + Phosphate  (cytosol)
   Genes: 79077

22. DCMP Deaminase (Adipocytes_fasting_DCMPDA)
   dCMP + H2O + Hydrogen Ion <-> dUMP + Ammonia  (cytosol)
   Genes: 1635

23. Thymidine Kinase (Adipocytes_fasting_RE1530C)
   dGTP + Deoxyuridine <-> dGDP + dUMP + Hydrogen Ion  (cytosol)

24. Nucleoside-Diphosphate Kinase (ATP:dGDP) (Adipocytes_fasting_NDPK5)
   ATP + dGDP <-> ADP + dGTP  (cytosol)
   Genes: 4833 or 10201

25. Adenosine Kinase (Adipocytes_fasting_ADNK4)
   Adenosine + dGTP -> AMP + dGDP + Hydrogen Ion  (cytosol)

26. 3-Hydroxy-L-Tyrosine Carboxy-Lyase (Adipocytes_fasting_3HLYTCL)
   L-Dopa + Hydrogen Ion -> CO2 + Dopamine  (cytosol)
   Genes: 1644

27. 5-Hydroxy-L-Tryptophan Decarboxy-Lyase (Adipocytes_fasting_5HLTDL)
   5-Hydroxy-L-tryptophan + Hydrogen Ion -> CO2 + Serotonin  (cytosol)
   Genes: 1644

28. 5-Hydroxytryptamine:Oxygen Oxidoreductase (Deaminating) (Flavin-Containing) (Adipocytes_fasting_5HOXINOXDA)
   H2O + Oxygen + Serotonin -> 5-Hydroxyindoleacetaldehyde + Hydrogen peroxide + Ammonia  (cytosol)
   Genes: 4128 or 4129

29. 5-Hydroxyindoleacetaldehyde:NAD+ Oxidoreductase (Adipocytes_fasting_r0758)
   5-Hydroxyindoleacetaldehyde + H2O + NAD -> 5-Hydroxyindoleacetic acid + 2 Hydrogen Ion + NADH  (cytosol)
   Genes: 224 or 217 or 219 or 223 or 501

30. 1-Acylglycerol-3-Phosphate O-Acyltransferase 1 (Adipocytes_fasting_AGPAT1)
   Lysophosphatidic Acid + 2 Hydrogen Ion + 0.166 Palmitoleyl CoA + 0.333 Oleoyl-CoA + 0.166 Palmityl-CoA + 0.166 Stearoyl-CoA + 0.166 Tetradecanoyl-CoA -> CoA + Phosphatidate  (cytosol)
   Genes: 10555 or 137964 or 56895 or 56894 or 56894 or 55326 or 10554 or 129642

31. Phospholipase D (Adipocytes_fasting_RE3273C)
   H2O + 1-Phosphatidyl-1D-Myo-Inositol <-> Hydrogen Ion + myo-Inositol + Phosphatidate  (cytosol)
   Genes: 5338

32. "Aldo-Keto Reductase Family 1, Member C4 (Chlordecone Reductase" (Adipocytes_fasting_AKR1C41)
   Hydrogen Ion + NADH + 7a-Hydroxy-5b-cholestan-3-one -> NAD + "3a,7a-Dihydroxy-5b-cholestane"  (cytosol)
   Genes: 1109

33. "3Alpha, 7Alpha-Dihydroxy-5Beta-Cholestane:NADP+ Oxidoreductase (B-Specific)" (Adipocytes_fasting_r0747)
   NADP + "3a,7a-Dihydroxy-5b-cholestane" -> Hydrogen Ion + NADPH + 7a-Hydroxy-5b-cholestan-3-one  (cytosol)
   Genes: 1109

34. Aspartate Carbamoyltransferase (Reversible) (Adipocytes_fasting_ASPCTr)
   L-Aspartic acid + Carbamoyl phosphate <-> Ureidosuccinic acid + Hydrogen Ion + Phosphate  (cytosol)
   Genes: 790

35. Dihydroorotase (Adipocytes_fasting_DHORTS)
   "4,5-Dihydroorotic acid" + H2O <-> Ureidosuccinic acid + Hydrogen Ion  (cytosol)
   Genes: 790

36. NAD (P)H Biliverdin Reductase (Adipocytes_fasting_BILIRED)
   Biliverdin + Hydrogen Ion + NADPH -> Bilirubin + NADP  (cytosol)
   Genes: 645 or 644

37. Palmitoyl Coenzyme A Desaturase (N-C16:0CoA -> N-C16:1CoA) (Adipocytes_fasting_DESAT16_2)
   Hydrogen Ion + NADH + Oxygen + Palmityl-CoA -> 2 H2O + Palmitoleyl CoA + NAD  (cytosol)
   Genes: 6319

38. Glycerol-3-Phosphate Acyltransferase (Adipocytes_fasting_GPAM_hs)
   Glycerol 3-phosphate + 0.166 Palmitoleyl CoA + 0.333 Oleoyl-CoA + 0.166 Palmityl-CoA + 0.166 Stearoyl-CoA + 0.166 Tetradecanoyl-CoA -> Lysophosphatidic Acid + CoA + 2 Hydrogen Ion  (cytosol)
   Genes: 57678 or 129642

39. Fatty Acyl Coenzyme A Desaturase (N-C18:2CoA -> N-C18:3CoA) (Adipocytes_fasting_DESAT18_10)
   Hydrogen Ion + Alpha-Linolenoyl-CoA + NADH + Oxygen -> 2 H2O + NAD + Stearidonoyl CoA  (cytosol)
   Genes: 9415

40. Fatty-Acyl Coenzyme A Elongation (N-C20:4CoA) (Adipocytes_fasting_FAEL184)
   5 Hydrogen Ion + Malonyl-CoA + 4 NADPH + Oxygen + Stearidonoyl CoA -> CO2 + CoA + Eicosatetranoyl coenzyme A + 3 H2O + 4 NADP  (cytosol)
   Genes: 6785 or 79071 or 60481 or 54898

41. Fatty Acyl Coenzyme A Desaturase (N-C20:4CoA -> N-C20:5CoA) (Adipocytes_fasting_DESAT20_2)
   Eicosatetranoyl coenzyme A + Hydrogen Ion + NADH + Oxygen -> 2 H2O + NAD + "(5Z,8Z,11Z,14Z,17Z)-Icosapentaenoyl-CoA"  (cytosol)
   Genes: 3992

42. Fatty-Acyl Coenzyme A Elongation (N-C20:5CoA) (Adipocytes_fasting_FAEL205)
   5 Hydrogen Ion + Malonyl-CoA + 4 NADPH + Oxygen + "(5Z,8Z,11Z,14Z,17Z)-Icosapentaenoyl-CoA" -> Clupanodonyl CoA + CO2 + CoA + 3 H2O + 4 NADP  (cytosol)
   Genes: 6785 or 79071 or 60481 or 54898

43. Palmitoyl Coenzyme A Hydrolase (Adipocytes_fasting_HMR_0354)
   H2O + Stearidonoyl CoA -> CoA + Hydrogen Ion + Stearidonic acid  (cytosol)
   Genes: 11332 or 10965 or 570 or 122970 or 641371 or 641372 or 344967

44. Stearoyl Coenzyme A Desaturase (N-C18:0CoA -> N-C18:1CoA) (Adipocytes_fasting_DESAT18_5)
   Hydrogen Ion + NADH + Oxygen + Stearoyl-CoA -> 2 H2O + NAD + trans-Octadec-2-enoyl-CoA  (cytosol)
   Genes: 6319

45. Carnitine O-Palmitoyltransferase (Adipocytes_fasting_ELAIDCPT1)
   L-Carnitine + trans-Octadec-2-enoyl-CoA <-> CoA + Elaidic carnitine  (cytosol)
   Genes: 1375 or 1375 or 1375 or 126129 or 1374 or 1375

46. Adipocytes_fasting_DESAT18_8
   Hydrogen Ion + NADH + Oxygen + trans-Octadec-2-enoyl-CoA -> 2 H2O + "(6Z,9Z)-Octadecadienoyl Coenzyme A" + NAD  (cytosol)
   Genes: 9415

47. Carnitine O-Palmitoyltransferase (Adipocytes_fasting_LNELDCCPT1)
   L-Carnitine + "(6Z,9Z)-Octadecadienoyl Coenzyme A" -> CoA + "6Z,9Z-Octadecadienoylcarnitine"  (cytosol)
   Genes: 1375 or 1375 or 1375 or 126129 or 1374 or 1375

48. Fatty-Acyl Coenzyme A Elongation (N-C20:4CoA) (Adipocytes_fasting_FAEL204)
   Arachidonyl-CoA + 5 Hydrogen Ion + Malonyl-CoA + 4 NADPH + Oxygen -> Adrenyl coenzyme A + CO2 + CoA + 3 H2O + 4 NADP  (cytosol)
   Genes: 6785 or 79071 or 60481 or 54898

49. Carnitine O-Palmitoyltransferase (Adipocytes_fasting_ADRNCPT1)
   Adrenyl coenzyme A + L-Carnitine -> Ocosatetraenoylcarnitine + CoA  (cytosol)
   Genes: 1375 or 1375 or 1375 or 126129 or 1374 or 1375

50. Fatty Acyl Coenzyme A Synthase (N-C10:0CoA) (Adipocytes_fasting_FAS100COA)
   3 Hydrogen Ion + Malonyl-CoA + 2 NADPH + Octanoyl-CoA -> CO2 + CoA + Decanoyl-CoA (n-C10:0CoA) + H2O + 2 NADP  (cytosol)
   Genes: 2194 or ((2194 or 79071) or 60481 or 54898)

51. Fatty-Acyl Coenzyme A Synthase (N-C12:0CoA) (Adipocytes_fasting_FAS120COA)
   Decanoyl-CoA (n-C10:0CoA) + 3 Hydrogen Ion + Malonyl-CoA + 2 NADPH -> CO2 + CoA + Lauroyl-CoA + H2O + 2 NADP  (cytosol)
   Genes: 2194 or ((2194 or 79071) or 60481 or 54898)

52. Fatty-Acyl Coenzyme A Synthase (N-C14:0CoA) (Adipocytes_fasting_FAS140COA)
   Lauroyl-CoA + 3 Hydrogen Ion + Malonyl-CoA + 2 NADPH -> CO2 + CoA + H2O + 2 NADP + Tetradecanoyl-CoA  (cytosol)
   Genes: 2194 or ((2194 or 79071) or 60481 or 54898)

53. Fatty-Acyl Coenzyme A Synthase (N-C16:0CoA) (Adipocytes_fasting_FAS160COA)
   3 Hydrogen Ion + Malonyl-CoA + 2 NADPH + Tetradecanoyl-CoA -> CO2 + CoA + H2O + 2 NADP + Palmityl-CoA  (cytosol)
   Genes: 2194 or ((2194 or 79071) or 60481 or 54898)

54. Production of Palmitoylcarnitine (Adipocytes_fasting_C160CPT1)
   L-Carnitine + Palmityl-CoA <-> CoA + L-Palmitoylcarnitine  (cytosol)
   Genes: 126129 or 1375 or 1374 or 1375 or 1375

55. Serine C-Palmitoyltransferase (Adipocytes_fasting_SERPT)
   Hydrogen Ion + Palmityl-CoA + L-Serine -> 3-Dehydrosphinganine + CO2 + CoA  (cytosol)
   Genes: 10558 or 9517 or 55304

56. "Steroyl Coenzyme A, Hydrogen-Donor:Oxygen Oxidoreductase Polyunsaturated Fatty Acid Biosynthesis" (Adipocytes_fasting_r0510)
   2 Ferrocytochrome B5 + 2 Hydrogen Ion + Oxygen + Palmityl-CoA -> 2 Ferricytochrome B5 + 2 H2O + Palmitoleyl CoA  (cytosol)
   Genes: 6319 or 79966

57. NADH:Ferricytochrome-B5 Oxidoreductase (Adipocytes_fasting_r0023)
   2 Ferricytochrome B5 + NADH -> 2 Ferrocytochrome B5 + Hydrogen Ion + NAD  (cytosol)
   Genes: 1727 or 51706 or 51700

58. "Steroyl Coenzyme A, Hydrogen-Donor:Oxygen Oxidoreductase Polyunsaturated Fatty Acid Biosynthesis" (Adipocytes_fasting_r0511)
   2 Ferrocytochrome B5 + 2 Hydrogen Ion + Oxygen + Stearoyl-CoA -> 2 Ferricytochrome B5 + 2 H2O + Oleoyl-CoA  (cytosol)
   Genes: 6319 or 79966

59. RE3224C (Adipocytes_fasting_RE3224C)
   Hydrogen Ion + Malonyl-CoA + Oleoyl-CoA -> 3-Oxo-11-Cis-Eicosenoyl Coenzyme A + CO2 + CoA  (cytosol)
   Genes: 6785 or 79071 or 60481 or 54898

60. RE3227C (Adipocytes_fasting_RE3227C)
   3-Oxo-11-Cis-Eicosenoyl Coenzyme A + Hydrogen Ion + NADPH <-> 3(S)-Hydroxy-11-Cis-Eicosenoyl Coenzyme A + NADP  (cytosol)

61. RE3228C (Adipocytes_fasting_RE3228C)
   3(S)-Hydroxy-11-Cis-Eicosenoyl Coenzyme A <-> "Trans,Cis-2,11-Eicosadienoyl Coenzyme A" + H2O  (cytosol)

62. RE3229C (Adipocytes_fasting_RE3229C)
   "Trans,Cis-2,11-Eicosadienoyl Coenzyme A" + Hydrogen Ion + NADPH -> 11Z-Eicosenoyl Coenzyme A + NADP  (cytosol)

63. RE3225C (Adipocytes_fasting_RE3225C)
   11Z-Eicosenoyl Coenzyme A + Hydrogen Ion + Malonyl-CoA -> 3-Oxo-13Cis-Docosenoyl Coenzyme A + CO2 + CoA  (cytosol)
   Genes: 6785 or 79071 or 60481 or 54898

64. RE3230C (Adipocytes_fasting_RE3230C)
   3-Oxo-13Cis-Docosenoyl Coenzyme A + Hydrogen Ion + NADPH -> 3(S)-Hydroxy-13Cis-Docosenoyl Coenzyme A + NADP  (cytosol)

65. RE3231C (Adipocytes_fasting_RE3231C)
   3(S)-Hydroxy-13Cis-Docosenoyl Coenzyme A -> "Trans,Cis-2,13-Docosadienoyl Coenzyme A" + H2O  (cytosol)

66. RE3232C (Adipocytes_fasting_RE3232C)
   "Trans,Cis-2,13-Docosadienoyl Coenzyme A" + Hydrogen Ion + NADPH -> 13Z-docosenoyl-CoA + NADP  (cytosol)

67. RE3226C (Adipocytes_fasting_RE3226C)
   13Z-docosenoyl-CoA + Hydrogen Ion + Malonyl-CoA -> 3-Oxo-Cis-15-Tetracosaenoyl Coenzyme A + CO2 + CoA  (cytosol)
   Genes: 6785 or 79071 or 60481 or 54898

68. RE3234C (Adipocytes_fasting_RE3234C)
   3-Oxo-Cis-15-Tetracosaenoyl Coenzyme A + Hydrogen Ion + NADPH -> 3(S)-Hydroxy-Cis-15-Tetracosaenoyl Coenzyme A + NADP  (cytosol)

69. RE3235C (Adipocytes_fasting_RE3235C)
   3(S)-Hydroxy-Cis-15-Tetracosaenoyl Coenzyme A <-> "Trans,Cis-2,15-Tetracosadienoyl Coenzyme A" + H2O  (cytosol)

70. RE3236C (Adipocytes_fasting_RE3236C)
   "Trans,Cis-2,15-Tetracosadienoyl Coenzyme A" + Hydrogen Ion + NADPH -> NADP + Nervonyl CoA  (cytosol)

71. RE3237C (Adipocytes_fasting_RE3237C)
   H2O + Nervonyl CoA <-> CoA + Hydrogen Ion + Nervonic acid  (cytosol)

72. GDP-L-Fucose Synthase (Adipocytes_fasting_GFUCS)
   GDP-4-Dehydro-6-deoxy-D-mannose + Hydrogen Ion + NADPH -> GDP-L-fucose + NADP  (cytosol)
   Genes: 7264

73. Glutamate Formimidoyltransferase (Adipocytes_fasting_GluForTx)
   Formiminoglutamic acid + Hydrogen Ion + Tetrahydrofolic acid -> 5-Formiminotetrahydrofolic acid + L-Glutamic acid  (cytosol)
   Genes: 10841 or 10841

74. Formiminotetrahydrofolate Cyclodeaminase (Ec 4.3.1.4) (Adipocytes_fasting_FORTHFC)
   5-Formiminotetrahydrofolic acid + 2 Hydrogen Ion -> "5,10-Methenyltetrahydrofolic acid" + Ammonia  (cytosol)
   Genes: 10841 or 10841

75. Methenyltetrahydrofolate Cyclohydrolase (Adipocytes_fasting_MTHFC)
   H2O + "5,10-Methenyltetrahydrofolic acid" <-> 10-Formyltetrahydrofolate + Hydrogen Ion  (cytosol)
   Genes: 25902 or 10797

76. Formyltetrahydrofolate Dehydrogenase (Adipocytes_fasting_FTHFDH)
   10-Formyltetrahydrofolate + H2O + NADP -> CO2 + Hydrogen Ion + NADPH + Tetrahydrofolic acid  (cytosol)
   Genes: 10840 or 160428

77. Glutathione Oxidoreductase (Adipocytes_fasting_GTHO)
   Oxidized glutathione + Hydrogen Ion + NADPH -> 2 Glutathione + NADP  (cytosol)
   Genes: 2936

78. Glutathione Peroxidase (Adipocytes_fasting_GTHP)
   2 Glutathione + Hydrogen peroxide -> Oxidized glutathione + 2 H2O  (cytosol)
   Genes: 7001 or 5052 or 2877 or 2876 or 5052 or 2876 or 5052 or 7001 or 2879 or 7001

79. S- (Hydroxymethyl)Glutathione Synthase (Adipocytes_fasting_r1377)
   Formaldehyde + Glutathione <-> S-(Hydroxymethyl)glutathione  (cytosol)

80. S- (Hydroxymethyl)Glutathione Dehydrogenase (Adipocytes_fasting_r1378)
   S-(Hydroxymethyl)glutathione + NAD -> S-Formylglutathione + Hydrogen Ion + NADH  (cytosol)
   Genes: 128

81. Histidine Decarboxylase (Adipocytes_fasting_HISDC)
   Hydrogen Ion + L-Histidine -> CO2 + Histamine  (cytosol)
   Genes: 1644 or 3067

82. S-Adenosyl-L-Methionine:Histamine N-Tele-Methyltransferase (Adipocytes_fasting_SAMHISTA)
   S-Adenosylmethionine + Histamine -> S-Adenosylhomocysteine + Hydrogen Ion + 1-Methylhistamine  (cytosol)
   Genes: 3176

83. S-Adenosyl-L-Methionine:Ethanolamine-Phosphate N-Methyltransferase (Adipocytes_fasting_r0480)
   S-Adenosylmethionine + O-Phosphoethanolamine <-> N-Methylethanolaminium Phosphate + S-Adenosylhomocysteine + Hydrogen Ion  (cytosol)

84. S-Adenosyl-L-Methionine:Methylethanolamine Phosphate N-Methyltransferase (Adipocytes_fasting_r0788)
   N-Methylethanolaminium Phosphate + S-Adenosylmethionine <-> Phosphodimethylethanolamine + S-Adenosylhomocysteine + 2 Hydrogen Ion  (cytosol)

85. S-Adenosyl-L-Methionine:Phosphodimethylethanolamine N-Methyltransferase (Adipocytes_fasting_r0789)
   Phosphodimethylethanolamine + S-Adenosylmethionine <-> S-Adenosylhomocysteine + Phosphorylcholine  (cytosol)

86. Adenosylhomocysteinase (Adipocytes_fasting_AHC)
   S-Adenosylhomocysteine + H2O <-> Adenosine + Homocysteine  (cytosol)

87. Purine-Nucleoside Phosphorylase (Adenosine) (Adipocytes_fasting_PUNP1)
   Adenosine + Phosphate -> Adenine + Ribose 1-phosphate  (cytosol)
   Genes: 4860

88. Adenine Phosphoribosyltransferase (Adipocytes_fasting_ADPT)
   Adenine + Phosphoribosyl pyrophosphate -> AMP + Pyrophosphate  (cytosol)
   Genes: 353

89. Phosphopentomutase (Adipocytes_fasting_PPM)
   Ribose 1-phosphate <-> D-Ribose 5-phosphate  (cytosol)
   Genes: 5236 or 55276

90. Phosphoribosylpyrophosphate Synthetase (Adipocytes_fasting_PRPPS)
   ATP + D-Ribose 5-phosphate -> AMP + Hydrogen Ion + Phosphoribosyl pyrophosphate  (cytosol)
   Genes: 221823 or 5631 or 221823 or 5634

91. Heme Oxygenase 1 (Adipocytes_fasting_HOXG)
   5 Hydrogen Ion + 3 NADPH + 3 Oxygen + Heme -> Biliverdin + Carbon monoxide + Fe2+ + 3 H2O + 3 NADP  (cytosol)
   Genes: 3162 or 3163

92. Ferroxidase (Adipocytes_fasting_FERO)
   4 Fe2+ + 4 Hydrogen Ion + Oxygen -> 4 Fe3+ + 2 H2O  (cytosol)
   Genes: 9843

93. Nicotinamide-Nucleotide Adenylyltransferase (Adipocytes_fasting_NMNATr)
   ATP + Hydrogen Ion + Nicotinamide ribotide <-> NAD + Pyrophosphate  (cytosol)
   Genes: 349565 or 23057 or 23057

94. Phosphoethanolamine Cytidyltransferase (Adipocytes_fasting_PETHCT)
   Cytidine triphosphate + O-Phosphoethanolamine + Hydrogen Ion -> CDP-Ethanolamine + Pyrophosphate  (cytosol)
   Genes: 5833

95. Ethanolamine Phosphotransferase (Adipocytes_fasting_CEPTE)
   CDP-Ethanolamine + Diglyceride -> Cytidine monophosphate + Hydrogen Ion + Phosphatidylethanolamine  (cytosol)
   Genes: 10390

96. "Cytidylate Kinase (CMP, dCTP)" (Adipocytes_fasting_CYTK9)
   Cytidine monophosphate + dCTP <-> CDP + dCDP  (cytosol)
   Genes: 51727

97. Cytidylate Kinase (dCMP) (Adipocytes_fasting_CYTK5)
   Cytidine triphosphate + dCMP <-> CDP + dCDP  (cytosol)
   Genes: 51727

98. Nucleoside-Diphosphate Kinase (ATP:dCDP) (Adipocytes_fasting_NDPK7)
   ATP + dCDP <-> ADP + dCTP  (cytosol)
   Genes: 4833

99. 2-Deoxyadenosine 5-Diphosphate:Oxidized-Thioredoxin 2-Oxidoreductase (Adipocytes_fasting_r0474)
   dCTP + H2O + Oxidized Thioredoxin <-> Cytidine triphosphate + Reduced Thioredoxin  (cytosol)
   Genes: 50484 or 6240 or 6241

100. Biomass maintenance reaction without replication precursors (Adipocytes_fasting_biomass_maintenance)
   0.0288 Eicosenoic acid + 0.0064 Adrenic acid + 0.02142 L-Alanine + 0.0064 Arachidic acid + 0.0128 Arachidonic acid + 0.01019 L-Arginine + 0.01146 L-Asparagine + 0.01146 L-Aspartic acid + 1.0641 ATP + 0.2784 Cholesterol + 9e-06 Cardiolipin + 0.0064 Docosapentaenoic acid + 0.0064 Docosahexaenoic acid + 2.3e-05 Cytidine triphosphate + 0.004265 L-Cysteine + 0.024 Dodecanoic acid + 0.0096 "8,11,14-Eicosatrienoic acid" + 0.0032 Erucic acid + 0.0096 Eicosadienoic acid + 1.3248 Elaidic acid + 0.01407 L-Glutamine + 0.01407 L-Glutamic acid + 0.03261 Glycine + 2.6e-05 Guanosine triphosphate + 0.8183 H2O + 0.7776 Palmitic acid + 0.112 Palmitoleic acid + 0.004687 L-Histidine + 0.01047 L-Isoleucine + 0.02076 L-Leucine + 0.5088 Linoleic acid + 0.016 Alpha-Linolenic acid + 0.01359 L-Lysine + 0.003172 L-Methionine + 0.2048 Stearic acid + 2e-06 1-Phosphatidyl-1D-Myo-Inositol + 0.000119 Phosphatidylcholine + 5.9e-05 Phosphatidylethanolamine + 0.009515 L-Phenylalanine + 0.01628 L-Proline + 2e-06 Phosphatidylserine + 0.0096 Pentadecanoic acid + 0.01353 L-Serine + 1.2e-05 Sphingomyelin + 0.000815 Triglyceride + 0.01167 L-Threonine + 0.001349 L-Tryptophan + 0.1184 Myristic acid + 0.0064 9E-Tetradecenoic Acid (N-C14:1) + 0.006359 L-Tyrosine + 1.4e-05 Uridine triphosphate + 0.01492 L-Valine -> 1.0641 ADP + 1.0641 Hydrogen Ion + 1.0641 Phosphate + 0.000891 Pyrophosphate  (cytosol)

101. "Retinol Dehydrogenase (11-Cis, NADH)" (Adipocytes_fasting_RDH3)
   Hydrogen Ion + NADH + 11-cis-Retinaldehyde -> NAD + 11-cis-Retinol  (cytosol)
   Genes: 5959

102. "Retinol Dehydrogenase (11-Cis, NADPH)" (Adipocytes_fasting_RDH3a)
   NADP + 11-cis-Retinol -> Hydrogen Ion + NADPH + 11-cis-Retinaldehyde  (cytosol)
   Genes: 112724 or 145226 or 51109 or 57665 or 195814

103. Sulfate Adenylyltransferase (Adipocytes_fasting_SADT)
   ATP + Hydrogen Ion + Sulfate -> Adenosine phosphosulfate + Pyrophosphate  (cytosol)
   Genes: 9060 or 9061

104. Adenylyl-Sulfate Kinase (Adipocytes_fasting_ADSK)
   Adenosine phosphosulfate + ATP -> ADP + Hydrogen Ion + Phosphoadenosine phosphosulfate  (cytosol)
   Genes: 9060 or 9061

105. Sepiapterin Reductase (Adipocytes_fasting_SPR)
   Dyspropterin + 2 Hydrogen Ion + 2 NADPH -> 2 NADP + Tetrahydrobiopterin  (cytosol)
   Genes: 6697

106. Tyrosine 3-Monooxygenase (Adipocytes_fasting_TYR3MO2)
   Oxygen + Tetrahydrobiopterin + L-Tyrosine -> L-Dopa + 4a-Hydroxytetrahydrobiopterin  (cytosol)
   Genes: 7054 or 7054 or 7054

107. 4A-Hydroxytetrahydrobiopterin Dehydratase (Adipocytes_fasting_RE0830C)
   4a-Hydroxytetrahydrobiopterin -> Dihydrobiopterin + H2O  (cytosol)

108. "L-Phenylalanine, Tetrahydrobiopterin:Oxygen Oxidoreductase (4-Hydroxylating) Phenylalanine, Tyrosine And Tryptophan Biosynthesis" (Adipocytes_fasting_r0399)
   Oxygen + L-Phenylalanine + Tetrahydrobiopterin -> 4a-Carbinolamine tetrahydrobiopterin + H2O + L-Tyrosine  (cytosol)
   Genes: 5053

109. "6, 7-Dihydropteridine Reductase" (Adipocytes_fasting_DHPR)
   4a-Carbinolamine tetrahydrobiopterin + Hydrogen Ion + NADH -> NAD + Tetrahydrobiopterin  (cytosol)

110. "L-Tryptophan, Tetrahydrobiopterin:Oxygen Oxidoreductase (5-Hydroxylating)" (Adipocytes_fasting_r0403)
   Oxygen + Tetrahydrobiopterin + L-Tryptophan -> 5-Hydroxy-L-tryptophan + 4a-Carbinolamine tetrahydrobiopterin + H2O  (cytosol)
   Genes: 7166 or 121278

111. "L-Tryptophan, Tetrahydrobiopterin:Oxygen Oxidoreductase (5-Hydroxylating)" (Adipocytes_fasting_TRPHYDRO2)
   Oxygen + Tetrahydrobiopterin + L-Tryptophan -> 5-Hydroxy-L-tryptophan + 4a-Hydroxytetrahydrobiopterin  (cytosol)
   Genes: 7166 or 121278

112. Tyrosine Transaminase (Adipocytes_fasting_TYRTA)
   Oxoglutaric acid + L-Tyrosine <-> 4-Hydroxyphenylpyruvic acid + L-Glutamic acid  (cytosol)
   Genes: 6898 or 2806

113. 4-Hydroxyphenylpyruvate:Oxygen Oxidoreductase (Adipocytes_fasting_34HPPOR)
   4-Hydroxyphenylpyruvic acid + Oxygen -> CO2 + Homogentisic acid  (cytosol)
   Genes: 3242

114. "Homogentisate:Oxygen 1, 2-Oxidoreductase (Decyclizing)" (Adipocytes_fasting_HGNTOR)
   Homogentisic acid + Oxygen -> Maleylacetoacetic acid + Hydrogen Ion  (cytosol)
   Genes: 3081

115. Maleylacetoacetate Isomerase (Adipocytes_fasting_MACACI)
   Maleylacetoacetic acid -> 4-Fumarylacetoacetic acid  (cytosol)
   Genes: 2954 or 2954 or 2954

116. Fumarylacetoacetase (Adipocytes_fasting_FUMAC)
   4-Fumarylacetoacetic acid + H2O -> Acetoacetic acid + Fumaric acid + Hydrogen Ion  (cytosol)
   Genes: 2184

117. Fumarase (Adipocytes_fasting_FUM)
   Fumaric acid + H2O <-> L-Malic acid  (cytosol)
   Genes: 2184

118. Malate Dehydrogenase (Adipocytes_fasting_MDH)
   L-Malic acid + NAD <-> Hydrogen Ion + NADH + Oxalacetic acid  (cytosol)
   Genes: 4191 or 4190

119. Thioredoxin Reductase (NADPH) (Adipocytes_fasting_TRDR)
   Hydrogen Ion + NADPH + Oxidized Thioredoxin -> NADP + Reduced Thioredoxin  (cytosol)
   Genes: 7296 or 7296 or 7296 or 7296

120. 2-Deoxyadenosine 5-Diphosphate:Oxidized-Thioredoxin 2-Oxidoreductase (Adipocytes_fasting_r0475)
   Deoxyuridine triphosphate + H2O + Oxidized Thioredoxin <-> Reduced Thioredoxin + Uridine triphosphate  (cytosol)
   Genes: 50484 or 6240 or 6241

121. Ribonucleoside-Diphosphate Reductase (ADP) (Adipocytes_fasting_RNDR1)
   ADP + Reduced Thioredoxin -> dADP + H2O + Oxidized Thioredoxin  (cytosol)
   Genes: (6240 or 6241) or 50484

122. Nucleoside-Diphosphate Kinase (ATP:dADP) (Adipocytes_fasting_NDPK8)
   ATP + dADP <-> ADP + Deoxyadenosine triphosphate  (cytosol)
   Genes: 4833 or 10201

123. Hexokinase (Adipocytes_fasting_r0355)
   Deoxyadenosine triphosphate + D-Glucose -> dADP + Glucose 6-phosphate + Hydrogen Ion  (cytosol)
   Genes: 2645 or 3098 or 3099 or 3101

124. Myo-Inositol-1-Phosphate Synthase (Adipocytes_fasting_MI1PS)
   Glucose 6-phosphate -> Inositol phosphate  (cytosol)
   Genes: 51477

125. Myo-Inositol 1-Phosphatase (Adipocytes_fasting_MI1PP)
   H2O + Inositol phosphate -> myo-Inositol + Phosphate  (cytosol)
   Genes: 3612 or 3613 or 8776 or 8898

126. Glucose 6-Phosphate Dehydrogenase (Adipocytes_fasting_G6PDH2c)
   3 Glucose 6-phosphate + 3 NADP -> 3 6-Phosphonoglucono-D-lactone + 3 Hydrogen Ion + 3 NADPH  (cytosol)
   Genes: 2539

127. Glucose 6-Phosphate Dehydrogenase (Adipocytes_fasting_G6PDH2r)
   Glucose 6-phosphate + NADP <-> 6-Phosphonoglucono-D-lactone + Hydrogen Ion + NADPH  (cytosol)
   Genes: 9563 or 2539

128. 6-Phosphogluconolactonase (Adipocytes_fasting_PGL)
   6-Phosphonoglucono-D-lactone + H2O -> 6-Phosphogluconic acid + Hydrogen Ion  (cytosol)
   Genes: 9563

129. Phosphogluconate Dehydrogenase (Adipocytes_fasting_GND)
   6-Phosphogluconic acid + NADP -> CO2 + NADPH + D-Ribulose 5-phosphate  (cytosol)
   Genes: 5226

130. Ribulose 5-Phosphate 3-Epimerase (Adipocytes_fasting_RPEc)
   2 D-Ribulose 5-phosphate <-> 2 Xylulose 5-phosphate  (cytosol)
   Genes: 6120 or 6120

131. Ribulose 5-Phosphate 3-Epimerase (Adipocytes_fasting_RPE)
   D-Ribulose 5-phosphate <-> Xylulose 5-phosphate  (cytosol)
   Genes: 6120 or 6120

132. Transketolase (Adipocytes_fasting_TKT1)
   D-Ribose 5-phosphate + Xylulose 5-phosphate <-> Glyceraldehyde 3-Phosphate + D-Sedoheptulose 7-phosphate  (cytosol)
   Genes: 7086 or 84076 or 8277

133. Glyceraldehyde-3-Phosphate Dehydrogenase (Adipocytes_fasting_GAPD)
   Glyceraldehyde 3-Phosphate + NAD + Phosphate -> "Glyceric acid 1,3-biphosphate" + Hydrogen Ion + NADH  (cytosol)
   Genes: 2597 or 26330

134. Phosphoglycerate Kinase (Adipocytes_fasting_PGK)
   "Glyceric acid 1,3-biphosphate" + ADP -> (2R)-2-Hydroxy-3-(phosphonatooxy)propanoate + ATP  (cytosol)
   Genes: 5230 or 375056 or 5232

135. Phosphoglycerate Dehydrogenase (Adipocytes_fasting_PGCD)
   (2R)-2-Hydroxy-3-(phosphonatooxy)propanoate + NAD -> Phosphohydroxypyruvic acid + Hydrogen Ion + NADH  (cytosol)
   Genes: 26227

136. Phosphoserine Transaminase (Adipocytes_fasting_PSERT)
   Phosphohydroxypyruvic acid + L-Glutamic acid -> Oxoglutaric acid + Phosphoserine  (cytosol)
   Genes: 29968 or 29968

137. Aspartate Transaminase (Adipocytes_fasting_ASPTA)
   Oxoglutaric acid + L-Aspartic acid <-> L-Glutamic acid + Oxalacetic acid  (cytosol)
   Genes: 2806

138. Glutamine Synthetase (Adipocytes_fasting_GLNS)
   ATP + L-Glutamic acid + Ammonia -> ADP + L-Glutamine + Hydrogen Ion + Phosphate  (cytosol)
   Genes: 6510

139. Asparagine Synthase (Glutamine-Hydrolysing) (Adipocytes_fasting_ASNS1)
   L-Aspartic acid + ATP + L-Glutamine + H2O -> AMP + L-Asparagine + L-Glutamic acid + Hydrogen Ion + Pyrophosphate  (cytosol)
   Genes: 440 or 440 or 440

140. Aspartoacylase (Adipocytes_fasting_RE2644C)
   N-Acetyl-L-Asparagine + H2O <-> Acetic acid + L-Asparagine  (cytosol)
   Genes: 91703

141. Acetyl Coenzyme A Synthetase (Adipocytes_fasting_ACS)
   Acetic acid + ATP + CoA -> Acetyl-CoA + AMP + Pyrophosphate  (cytosol)
   Genes: 55902 or 65985 or 55902

142. N-Acetylglucosamine-6-Phosphate Synthase (Adipocytes_fasting_ACGAM6PSi)
   Acetyl-CoA + Glucosamine 6-phosphate -> N-Acetyl-D-Glucosamine 6-Phosphate + CoA + Hydrogen Ion  (cytosol)
   Genes: 64841

143. Phosphoacetylglucosamine Mutase (Adipocytes_fasting_ACGAMPM)
   N-Acetyl-D-Glucosamine 6-Phosphate <-> N-Acetyl-glucosamine 1-phosphate  (cytosol)
   Genes: 5238

144. UDP-N-Acetylglucosamine Diphosphorylase (Adipocytes_fasting_UAGDP)
   N-Acetyl-glucosamine 1-phosphate + Hydrogen Ion + Uridine triphosphate -> Pyrophosphate + Uridine diphosphate-N-acetylglucosamine  (cytosol)
   Genes: 6675 or 91373

145. NADH:Guanosine-5-Phosphate Oxidoreductase (Deaminating) (Adipocytes_fasting_r0276)
   Inosinic acid + NADP + Ammonia <-> Guanosine monophosphate + 2 Hydrogen Ion + NADPH  (cytosol)
   Genes: 51292 or 2766

146. Guanylate Kinase (GMP:ATP) (Adipocytes_fasting_GK1)
   ATP + Guanosine monophosphate -> ADP + Guanosine diphosphate  (cytosol)
   Genes: 2987

147. Adentylate Kinase (GTP) (Adipocytes_fasting_ADK3)
   AMP + Guanosine triphosphate <-> ADP + Guanosine diphosphate  (cytosol)
   Genes: 26289 or 26289

148. Mannose-1-Phosphate Guanylyltransferase (GDP) (Adipocytes_fasting_MAN1PT2)
   Guanosine diphosphate + Hydrogen Ion + D-Mannose 1-phosphate -> Guanosine diphosphate mannose + Phosphate  (cytosol)
   Genes: 29926 or 29926 or 29925 or 29925

149. GDP-D-Mannose Dehydratase (Adipocytes_fasting_GMAND)
   Guanosine diphosphate mannose -> GDP-4-Dehydro-6-deoxy-D-mannose + H2O  (cytosol)
   Genes: 2762

150. "GDP-L-Fucose:NADP+ 4-Oxidoreductase (3, 5-Epimerizing)" (Adipocytes_fasting_r0782)
   GDP-4-Dehydro-6-deoxy-D-mannose + Hydrogen Ion + NADH -> GDP-L-fucose + NAD  (cytosol)
   Genes: 7264

151. Nucleoside-Diphosphate Kinase (ATP:GDP) (Adipocytes_fasting_NDPK1)
   ATP + Guanosine diphosphate <-> ADP + Guanosine triphosphate  (cytosol)
   Genes: 4832 or (4831 or 4830) or 10201 or 29922 or 29922 or (4831 or 4830)

152. Guanylate Cyclase (Adipocytes_fasting_GUACYC)
   Guanosine triphosphate -> Cyclic GMP + Pyrophosphate  (cytosol)
   Genes: (2977 or 2983) or 4882 or (2982 or 2974) or 2986 or 4882 or 2984 or 4881 or (2977 or 2974) or 3000 or (2982 or 2983)

153. "3', 5'-Cyclic-Nucleotide Phosphodiesterase" (Adipocytes_fasting_PDE4)
   Cyclic GMP + H2O -> Guanosine monophosphate + Hydrogen Ion  (cytosol)
   Genes: 5139 or 5146 or 5152 or 50940 or 5152 or 5136 or 5152 or 5152 or 8654 or 10846 or 5152 or (5145 or 5158 or 5149) or 5140 or 5152 or 5152 or 5137 or 5136 or 5138 or 5152 or 5153 or 51520 or 5152 or 5152 or 8654 or 5152 or 5152 or 5152 or 5152 or 5140 or 8654 or 5152 or (5145 or 5146 or 5158 or 5147 or 5148) or 5152

154. Palmitoyl Coenzyme A:L-Carnitine O-Palmitoyltransferase (Adipocytes_fasting_r0431)
   L-Carnitine + Hydrogen Ion + Malonyl-CoA <-> Malonylcarnitine + CoA  (cytosol)
   Genes: 1374 or 1376

155. (R)-Mevalonate:NADP+ Oxidoreductase (Coa Acylating) (Adipocytes_fasting_r0488)
   CoA + Mevalonic acid + 2 NADP <-> 2 Hydrogen Ion + 3-Hydroxy-3-methylglutaryl-CoA + 2 NADPH  (cytosol)
   Genes: 3156

156. Palmitoyl Coenzyme A Hydrolase (Adipocytes_fasting_RE0344C)
   H2O + Stearoyl-CoA <-> CoA + Hydrogen Ion + Stearic acid  (cytosol)
   Genes: 641372 or 641371 or 570

157. RE0565C (Adipocytes_fasting_RE0565C)
   Hydrogen Ion + Malonyl-CoA + Stearoyl-CoA -> 3-Oxoeicosanoyl Coenzyme A + CO2 + CoA  (cytosol)
   Genes: 6785 or 79071 or 60481 or 54898

158. RE0566C (Adipocytes_fasting_RE0566C)
   3-Oxoeicosanoyl Coenzyme A + Hydrogen Ion + NADPH -> 3-Hydroxyeicosanoyl Coenzyme A + NADP  (cytosol)

159. RE0567C (Adipocytes_fasting_RE0567C)
   3-Hydroxyeicosanoyl Coenzyme A -> (2E)-Eicosenoyl Coenzyme A + H2O  (cytosol)

160. RE0568C (Adipocytes_fasting_RE0568C)
   (2E)-Eicosenoyl Coenzyme A + Hydrogen Ion + NADPH -> Eicosanoyl-CoA + NADP  (cytosol)
   Genes: 9045

161. Palmitoyl Coenzyme A Hydrolase (Adipocytes_fasting_RE0577C)
   Eicosanoyl-CoA + H2O <-> Arachidic acid + CoA + Hydrogen Ion  (cytosol)
   Genes: 641372 or 641371 or 570

162. Fatty-Acid- Coenzyme A Ligase (Adipocytes_fasting_FACOAL200)
   Arachidic acid + ATP + CoA -> AMP + Eicosanoyl-CoA + Pyrophosphate  (cytosol)
   Genes: 2180

163. Palmitoyl Coenzyme A Hydrolase (Adipocytes_fasting_RE0578C)
   Docosanoyl-CoA + H2O <-> CoA + Behenic acid + Hydrogen Ion  (cytosol)
   Genes: 641372 or 641371 or 570

164. Activation of Docosanoic Acid for Transport (Adipocytes_fasting_DOCOSACT)
   ATP + CoA + Behenic acid -> AMP + Docosanoyl-CoA + Pyrophosphate  (cytosol)
   Genes: 23205 or 81616

165. Palmitoyl Coenzyme A Hydrolase (Adipocytes_fasting_RE0579C)
   H2O + Tetracosanoyl-CoA <-> CoA + Hydrogen Ion + Tetracosanoic acid  (cytosol)
   Genes: 641372 or 641371 or 570

166. RE1303C (Adipocytes_fasting_RE1303C)
   Hydrogen Ion + NADPH + Oxygen + Vitamin D3 -> Calcidiol + H2O + NADP  (cytosol)

167. Aromatic-L-Amino-Acid Decarboxylase (Adipocytes_fasting_RE1921C)
   Salsolinol 1-carboxylate <-> "1,2-Dehydrosalsolinol" + CO2 + 2 Hydrogen Ion  (cytosol)

168. Palmitoyl Coenzyme A Hydrolase (Adipocytes_fasting_RE2649C)
   H2O + Propionyl-CoA <-> CoA + Hydrogen Ion + Propionic acid  (cytosol)
   Genes: 641372 or 641371 or 570

169. Prostaglandin-F Synthase (Adipocytes_fasting_RE2799C)
   NADP + Prostaglandin F2a <-> Hydrogen Ion + NADPH + Prostaglandin H2  (cytosol)

170. RE3238C (Adipocytes_fasting_RE3238C)
   11Z-Eicosenoyl Coenzyme A + H2O <-> Eicosenoic acid + CoA + Hydrogen Ion  (cytosol)